Cardiolipin Biosynthesis CL(i-14:0/15:0/19:0/22:0) (PW234792)

Organism: Homo sapiens
Category: Metabolic

Summary:
Cardiolipin (CL) is an important component of the inner mitochondrial membrane where it constitutes about 20% of the total lipid composition. It is essential for the optimal function of numerous enzymes that are involved in mitochondrial energy metabolism (Wikipedia). Cardiolipin biosynthesis occurs mainly in the mitochondria, but there also exists an alternative synthesis route for CDP-diacylglycerol that takes place in the endoplasmic reticulum. This second route may supplement this pathway. All membrane-localized enzymes are coloured dark green in the image. First, dihydroxyacetone phosphate (or glycerone phosphate) from glycolysis is used by the cytosolic enzyme glycerol-3-phosphate dehydrogenase [NAD(+)] to synthesize sn-glycerol 3-phosphate. Second, the mitochondrial outer membrane enzyme glycerol-3-phosphate acyltransferase esterifies an acyl-group to the sn-1 position of sn-glycerol 3-phosphate to form 1-acyl-sn-glycerol 3-phosphate (lysophosphatidic acid or LPA). Third, the enzyme 1-acyl-sn-glycerol-3-phosphate acyltransferase converts LPA into phosphatidic acid (PA or 1,2-diacyl-sn-glycerol 3-phosphate) by esterifying an acyl-group to the sn-2 position of the glycerol backbone. PA is then transferred to the inner mitochondrial membrane to continue cardiolipin synthesis. Fourth, magnesium-dependent phosphatidate cytidylyltransferase catalyzes the conversion of PA into CDP-diacylglycerol. Fifth, CDP-diacylglycerol--glycerol-3-phosphate 3-phosphatidyltransferase synthesizes phosphatidylglycerophosphate (PGP). Sixth, phosphatidylglycerophosphatase and protein-tyrosine phosphatase dephosphorylates PGP to form phosphatidylglycerol (PG). Last, cardiolipin synthase catalyzes the synthesis of cardiolipin by transferring a phosphatidyl group from a second CDP-diacylglycerol to PG. It requires a divalent metal cation cofactor.

Proteins:
Glycerol-3-phosphate dehydrogenase [NAD(+)], cytoplasmic (GPD1, P21695); 1-Acyl-sn-glycerol-3-phosphate acyltransferase epsilon (AGPAT5, Q9NUQ2); Phosphatidate cytidylyltransferase 2 (CDS2, O95674); CDP-diacylglycerol--glycerol-3-phosphate 3-phosphatidyltransferase, mitochondrial (PGS1, Q32NB8); Phosphatidylglycerophosphatase and protein-tyrosine phosphatase 1 (PTPMT1, Q8WUK0); Cardiolipin synthase (CRLS1, Q9UJA2); Glycerol-3-phosphate acyltransferase

Genes in the diagram:
GPAM

Metabolites:
Coenzyme A; Cytidine monophosphate; Cytidine triphosphate; Dihydroxyacetone phosphate; Glycerol 3-phosphate; Hydrogen Ion; Isotetradecanoyl-CoA; LysoPA(i-14:0/0:0); NAD; NADH; Pentadecanoyl-CoA; PG(16:0/16:0); Phosphate; Pyrophosphate; Water

Reactions among these elements:
1. Dihydroxyacetone phosphate + NADH => Glycerol 3-phosphate + NAD; catalyst: Glycerol-3-phosphate dehydrogenase [NAD(+)], cytoplasmic (GPD1)
2. Isotetradecanoyl-CoA + Glycerol 3-phosphate => Coenzyme A + LysoPA(i-14:0/0:0); catalyst: Glycerol-3-phosphate acyltransferase (GPAM)

References:
PMID 16678169, PMID 21173190, PMID 22409430, PMID 18238778